Cardiolipin Biosynthesis CL(i-12:0/i-19:0/a-17:0/i-18:0) (SMP0053390, PW054298)

Organism: Homo sapiens
Category: Disease

Description
Cardiolipin (CL) is an important component of the inner mitochondrial membrane where it constitutes about 20% of the total lipid composition. It is essential for the optimal function of numerous enzymes that are involved in mitochondrial energy metabolism. (Wikipedia) Cardiolipin biosynthesis occurs mainly in the mitochondria, but there also exists an alternative synthesis route for CDP-diacylglycerol that takes place in the endoplasmic reticulum. This second route may supplement this pathway. All membrane-localized enzymes are coloured dark green in the image. First, dihydroxyacetone phosphate (or glycerone phosphate) from glycolysis is used by the cytosolic enzyme glycerol-3-phosphate dehydrogenase [NAD(+)] to synthesize sn-glycerol 3-phosphate. Second, the mitochondrial outer membrane enzyme glycerol-3-phosphate acyltransferase esterifies an acyl-group to the sn-1 position of sn-glycerol 3-phosphate to form 1-acyl-sn-glycerol 3-phosphate (lysophosphatidic acid or LPA). Third, the enzyme 1-acyl-sn-glycerol-3-phosphate acyltransferase converts LPA into phosphatidic acid (PA or 1,2-diacyl-sn-glycerol 3-phosphate) by esterifying an acyl-group to the sn-2 position of the glycerol backbone. PA is then transferred to the inner mitochondrial membrane to continue cardiolipin synthesis. Fourth, magnesium-dependent phosphatidate cytidylyltransferase catalyzes the conversion of PA into CDP-diacylglycerol. Fifth, CDP-diacylglycerol--glycerol-3-phosphate 3-phosphatidyltransferase synthesizes phosphatidylglycerophosphate (PGP). Sixth, phosphatidylglycerophosphatase and protein-tyrosine phosphatase dephosphorylates PGP to form phosphatidylglycerol (PG). Last, cardiolipin synthase catalyzes the synthesis of cardiolipin by transferring a phosphatidyl group from a second CDP-diacylglycerol to PG. It requires a divalent metal cation cofactor. Newly synthesized cardiolipins undergo remodeling, a process carried out by the enzyme tafazzin. A mutated tafazzin gene disrupts this post-synthetic remodeling and causes Barth syndrome (BTHS), an X-linked human disease (PMID: 16973164). BTHS patients seem to lack acyl specificity and consequently, many potential cardiolipin species can exist (PMID: 16226238).

Reactions and transport
1. NADH + Dihydroxyacetone phosphate + Hydrogen Ion => NAD + Glycerol 3-phosphate; catalysed by Glycerol-3-phosphate dehydrogenase [NAD(+)], cytoplasmic (GPD1)
2. Isododecanoyl-CoA + Glycerol 3-phosphate => Coenzyme A + LPA(i-12:0/0:0); catalysed by Glycerol-3-phosphate acyltransferase 1, mitochondrial (GPAM)
3. LPA(i-12:0/0:0) + Isononadecanoyl-CoA => Coenzyme A + PA(i-12:0/i-19:0); catalysed by 1-acyl-sn-glycerol-3-phosphate acyltransferase epsilon (AGPAT5)
4. Cytidine triphosphate + PA(i-12:0/i-19:0) => CDP-DG(i-12:0/i-19:0) + Pyrophosphate; catalysed by Phosphatidate cytidylyltransferase 2 (CDS2); EC 2.7.7.41
5. CDP-DG(i-12:0/i-19:0) + Glycerol 3-phosphate => Cytidine monophosphate + PGP(i-12:0/i-19:0); catalysed by CDP-diacylglycerol--glycerol-3-phosphate 3-phosphatidyltransferase, mitochondrial (PGS1); EC 2.7.8.5
6. Water + PGP(i-12:0/i-19:0) => PG(i-12:0/i-19:0) + Phosphate; catalysed by Phosphatidylglycerophosphatase and protein-tyrosine phosphatase 1 (PTPMT1)
7. CDP-DG(a-17:0/i-18:0) + PG(i-12:0/i-19:0) => Cytidine monophosphate + CL(i-12:0/i-19:0/a-17:0/i-18:0); catalysed by Cardiolipin synthase (CRLS1)

Linked pathways
Glycolysis via Dihydroxyacetone phosphate

Proteins
Phosphatidate cytidylyltransferase 2 (CDS2, O95674); Cardiolipin synthase (CRLS1, Q9UJA2); CDP-diacylglycerol--glycerol-3-phosphate 3-phosphatidyltransferase, mitochondrial (PGS1, Q32NB8); Glycerol-3-phosphate acyltransferase 1, mitochondrial (GPAM, Q9HCL2); Glycerol-3-phosphate dehydrogenase [NAD(+)], cytoplasmic (GPD1, P21695); Phosphatidylglycerophosphatase and protein-tyrosine phosphatase 1 (PTPMT1, Q8WUK0); 1-acyl-sn-glycerol-3-phosphate acyltransferase epsilon (AGPAT5, Q9NUQ2)

Metabolites
CDP-DG(a-17:0/i-18:0); CDP-DG(i-12:0/i-19:0); CL(i-12:0/i-19:0/a-17:0/i-18:0); Coenzyme A; Cytidine monophosphate; Cytidine triphosphate; Dihydroxyacetone phosphate; Glycerol 3-phosphate; Hydrogen Ion; Isododecanoyl-CoA; Isononadecanoyl-CoA; LPA(i-12:0/0:0); NAD; NADH; PA(i-12:0/i-19:0); PG(i-12:0/i-19:0); PGP(i-12:0/i-19:0); Phosphate; Pyrophosphate; Water

References
PMID 16678169, PMID 21173190, PMID 22409430, PMID 18238778, PMID 16460752, PMID 24549054, PMID 7772607, PMID 14702039, PMID 17974005